# Sulfur cycle - Halosquirtibacter xylanolyticus
KEGG pathway hxy01320
Organism: Halosquirtibacter xylanolyticus (Prokaryotes > Bacteria > Bacteroidota > Halosquirtibacter)
The steps and any description are KEGG's general ones. This genome's genes are matched to them by orthology.
Only part of this genome's gene assignments is listed here.
Class: Pathway map

Sulfur is one of the six most common chemical elements CHNOPS that constitute living organisms. This map shows a biogeochemical cycle of sulfur compounds and how different microorganisms are responsible for chemical transformations under different environments including atmospheric, hydrospheric and lithospheric environments. Details of chemical reactions and responsible enzymes are shown in map00920 for Sulfur metabolism. Here chemical transformations are represented by KEGG modules, including sulfur reduction from elemental sulfur to hydrogen sulfide by sulfur-reducing bacteria and archaea, sulfide oxidation from hydrogen sulfide to elemental sulfur by sulfur-oxidizing phototrophs, sulfur oxidataion from thiosulfate to sulfate by sulfur-oxidizing chemotrophs, dissimilatory sulfate reduction by sulfate-reducing bacteria and archaea, and assimilatory sulfate reduction by both prokaryotes and eukaryotes excluding animals.

Reactions
Sulfate => Adenylyl sulfate. ATP + Sulfate <=> Diphosphate + Adenylyl sulfate (R00529, EC 2.7.7.4). Catalysed by sulfate adenylyltransferase subunit 2: cysD (K5X82_06185).
Hydrogen sulfide => L-Cysteine. O-Acetyl-L-serine + Hydrogen sulfide <=> L-Cysteine + Acetate (R00897, EC 2.5.1.47). Catalysed by cysteine synthase: cysK (K5X82_17685).

Modules complete in this genome
Cysteine biosynthesis, serine => cysteine (M00021)
